Monobactam biosynthesis - Colwellia sp. MT41
KEGG pathway com00261
Organism: Colwellia sp. MT41 (Prokaryotes > Bacteria > other Gammaproteobacteria > Colwellia)
Projected from a reference pathway through KEGG orthologs, so not all of it need apply to this organism.
Class: Metabolism > Biosynthesis of other secondary metabolites

Reactions
L-Aspartate => 4-Phospho-L-aspartate. ATP + L-Aspartate <=> ADP + 4-Phospho-L-aspartate (R00480, EC 2.7.2.4). Catalysed by aspartate kinase: CMT41_10815; bifunctional aspartokinase / homoserine dehydrogenase 1: thrA (CMT41_14760); bifunctional aspartokinase / homoserine dehydrogenase 2: CMT41_01935.
Sulfate => Adenylyl sulfate. ATP + Sulfate <=> Diphosphate + Adenylyl sulfate (R00529, EC 2.7.7.4). Catalysed by sulfate adenylyltransferase subunit 1: CMT41_10435; sulfate adenylyltransferase subunit 2: CMT41_10440.
Pyruvate + L-Aspartate 4-semialdehyde => (2S,4S)-4-Hydroxy-2,3,4,5-tetrahydrodipicolinate. L-Aspartate 4-semialdehyde + Pyruvate <=> (2S,4S)-4-Hydroxy-2,3,4,5-tetrahydrodipicolinate + H2O (R10147, EC 4.3.3.7). Catalysed by 4-hydroxy-tetrahydrodipicolinate synthase: CMT41_12750.
(2S,4S)-4-Hydroxy-2,3,4,5-tetrahydrodipicolinate => 2,3,4,5-Tetrahydrodipicolinate. 2,3,4,5-Tetrahydrodipicolinate + NAD+ + H2O <=> (2S,4S)-4-Hydroxy-2,3,4,5-tetrahydrodipicolinate + NADH + H+ (R04198, EC 1.17.1.8). Catalysed by 4-hydroxy-tetrahydrodipicolinate reductase: CMT41_11775.
(2S,4S)-4-Hydroxy-2,3,4,5-tetrahydrodipicolinate => 2,3,4,5-Tetrahydrodipicolinate. 2,3,4,5-Tetrahydrodipicolinate + NADP+ + H2O <=> (2S,4S)-4-Hydroxy-2,3,4,5-tetrahydrodipicolinate + NADPH + H+ (R04199, EC 1.17.1.8). Catalysed by 4-hydroxy-tetrahydrodipicolinate reductase: CMT41_11775.

Other genes on the map
CMT41_13250: aspartate-semialdehyde dehydrogenase [K00133; EC 1.2.1.11]
